28026.1097 (emmamglass/ProbioticsAndWomensHealth): Glutathione metabolism
Organism: Bifidobacterium pseudocatenulatum
4 reactions and 4 genes.
The model file names no subsystems; reactions are grouped by the subsystem or pathway that their identifiers have in BiGG, VMH, KEGG or MetaCyc, so a group may be only a fragment of its pathway.
Gene identifiers with a prefix, such as bpsc:BBPC_1434, appear to be sequence matches in KEGG and can belong to other species.

1. Cytosol Aminopeptidase (rxn31689_c), EC 3.4.11.1, 3.4.11.2, 3.4.11.23
   R-S-Cysteinylglycine + H2O <=> R-S-Alanine + Glycine  (cytosol)
   Genes: bpsc:BBPC_1434

2. L-cysteinylglycine dipeptidase (rxn32991_c), EC 3.4.11.1, 3.4.11.2, 3.4.11.23
   Cys-Gly + H2O <=> Glycine + L-Cysteine  (cytosol)
   Genes: bpsc:BBPC_1434

3. Gamma-Glutamylcysteine Synthetase (rxn27893_c), EC 6.3.2.2
   ATP + L-Glutamate + L-Cysteine => gamma-Glutamylcysteine + ADP + Phosphate + H+  (cytosol)
   Genes: fra:Francci3_2911 or bka:AH68_07990

4. Isocitrate Dehydrogenase (Nadp+) (rxn33806_c), EC 1.1.1.42
   NADP + Isocitrate => NADPH + CO2 + 2-Oxoglutarate  (cytosol)
   Genes: bpsc:BBPC_0884

Genes: fra:Francci3_2911, bka:AH68_07990, bpsc:BBPC_1434, bpsc:BBPC_0884